One subsystem of AGORA2 Escherichia coli JB1 95, a genome-scale metabolic model of Escherichia coli JB1 95, version 2.01: 85 reactions and 71 genes.

1. 2,3-Cyclic UMP 3-nucleotidohydrolase, EC 3.1.4.16
   2,3-cyclic UMP(1-) + H2O -> 3-UMP(2-) + H+  (cytosol)
   Genes: ECJB195_RS16205
   MetaNetX MNXR34

2. 2,3-Cyclic CMP 3-nucleotidohydrolase, EC 3.1.4.16
   2,3-Cyclic CMP + H2O -> 3-cmp + H+  (cytosol)
   Genes: ECJB195_RS16205
   MetaNetX MNXR35

3. 2,3-Cyclic AMP 3-nucleotidohydrolase, EC 3.1.4.16
   2,3-Cyclic AMP + H2O -> 3-AMP(2-) + H+  (cytosol)
   Genes: ECJB195_RS16205
   MetaNetX MNXR36

4. 2,3-Cyclic GMP 3-nucleotidohydrolase, EC 3.1.4.16
   2,3-Cyclic GMP + H2O -> 3-GMP + H+  (cytosol)
   Genes: ECJB195_RS16205
   MetaNetX MNXR37

5. Adenylate Kinase, EC 2.7.4.3
   AMP + ATP <-> 2 ADP  (cytosol)
   Genes: 869682.4.5247_17.peg
   Rhea 12976; KEGG R00127; MetaNetX MNXR95450

6. Adentylate Kinase (GTP), EC 2.7.4.10, 2.7.4.4
   AMP + GTP <-> ADP + GDP  (cytosol)
   Genes: 869682.4.5247_17.peg
   MetaNetX MNXR95452

7. Adenylate Cyclase, EC 4.6.1.1
   ATP -> 3,5-cyclic AMP(1-) + Diphosphate  (cytosol)
   Genes: (ECJB195_RS11905 or ECJB195_RS02245 or WP_000281681.1) or (ECJB195_RS11905 or WP_000281681.1 or ECJB195_RS02245)
   Rhea 15392; KEGG R00089; MetaNetX MNXR95444

8. 3, 5-Cyclic-Nucleotide Phosphodiesterase, EC 3.1.4.17, 3.1.4.53
   3,5-cyclic AMP(1-) + H2O -> AMP + H+  (cytosol)
   Genes: ECJB195_RS11810
   Rhea 25280; KEGG R00191; MetaNetX MNXR95886

9. ADPribose Diphosphatase, EC 3.6.1.13
   ADPribose + H2O -> AMP + 2 H+ + alpha-D-Ribose 5-phosphate  (cytosol)
   Genes: ECJB195_RS11820 or WP_000917117.1
   MetaNetX MNXR95480

10. AMP nucleosidase, EC 3.2.2.4
   AMP + H2O -> Adenine + alpha-D-Ribose 5-phosphate  (cytosol)
   Genes: ECJB195_RS21705 or WP_001060244.1
   MetaNetX MNXR68363

11. Purine-Nucleoside Phosphorylase (Adenosine), EC 2.4.2.1
   Adenosine + phosphate <-> Adenine + alpha-D-Ribose 1-phosphate  (cytosol)
   Genes: ECJB195_RS04295 or ECJB195_RS19595 or (WP_000084573.1 or WP_000224877.1)
   Rhea 27645; KEGG R01561; MetaNetX MNXR103343

12. Purine-Nucleoside Phosphorylase (Xanthosine), EC 2.4.2.-, 2.4.2.1
   phosphate + xanthosine <-> alpha-D-Ribose 1-phosphate + Xanthine  (cytosol)
   Genes: ECJB195_RS04295 or ECJB195_RS19595 or (WP_000224877.1 or WP_000084573.1)
   Rhea 27641; KEGG R02297; MetaNetX MNXR103349

13. Ap4A hydrolase, EC 3.6.1.41
   P(1),P(4)-bis(5-adenosyl) tetraphosphate(4-) + H2O -> 2 ADP + 2 H+  (cytosol)
   Genes: ECJB195_RS03970
   MetaNetX MNXR734

14. 3, 5-Bisphosphate Nucleotidase, EC 3.1.3.7, 3.1.3.97
   H2O + adenosine 3,5-bismonophosphate(4-) -> AMP + phosphate  (cytosol)
   Genes: ECJB195_RS16200
   Rhea 10043; KEGG R00188; MetaNetX MNXR96321

15. 3,5-Cyclic-nucleotide 5-nucleotidohydrolase
   3,5-Cyclic nucleotide + H2O <-> Nucleoside 5-phosphate  (cytosol)
   Genes: ECJB195_RS11810

16. ATPcytidine 5-Phosphotransferase, EC 2.7.1.213, 2.7.1.48
   ATP + Cytidine -> ADP + CMP + H+  (cytosol)
   Genes: ECJB195_RS06540 or WP_001369718.1 or (ECJB195_RS10675 or WP_001426848.1)
   Rhea 24677; KEGG R00513; MetaNetX MNXR97041

17. cytidine kinase (GTP), EC 2.7.1.213, 2.7.1.48
   Cytidine + GTP -> CMP + GDP + H+  (cytosol)
   Genes: ECJB195_RS06540 or WP_001369718.1 or (ECJB195_RS10675 or WP_001426848.1)
   Rhea 28165; KEGG R00517; MetaNetX MNXR97042

18. Cytidylate Kinase (CMP), EC 2.7.4.14, 2.7.4.25
   ATP + CMP <-> ADP + CDP  (cytosol)
   Genes: ECJB195_RS15140 or WP_000125016.1
   Rhea 11603; KEGG R00512; MetaNetX MNXR97047

19. adenylate kinase (CTP)
   AMP + CTP <-> ADP + CDP  (cytosol)
   Genes: 869682.4.5247_17.peg

20. Nucleoside-Diphosphate Kinase (ATP:CDP), EC 2.7.4.6
   ATP + CDP <-> ADP + CTP  (cytosol)
   Genes: ECJB195_RS19080 or WP_000963837.1
   Rhea 25240; KEGG R00570; MetaNetX MNXR101936

21. dCTP deaminase, EC 3.5.4.13
   CTP + H2O + H+ -> Ammonium + UTP  (cytosol)
   Genes: WP_001234777.1 or ECJB195_RS06535
   MetaNetX MNXR82167

22. CTP Synthase (NH3), EC 6.3.4.2
   ATP + Ammonium + UTP -> ADP + CTP + 2 H+ + phosphate  (cytosol)
   Genes: ECJB195_RS10780 or (ECJB195_RS12495 or WP_000207685.1)
   Rhea 16600; KEGG R00571; MetaNetX MNXR96944

23. ribonucleoside-triphosphate reductase (CTP), EC 1.17.4.2
   CTP + Reduced thioredoxin -> dCTP + H2O + Oxidized thioredoxin  (cytosol)
   Genes: ECJB195_RS16090
   KEGG R02022; MetaNetX MNXR104076

24. adenylate kinase (dCTP)
   AMP + dCTP <-> ADP + dCDP  (cytosol)
   Genes: 869682.4.5247_17.peg

25. Cytidylate Kinase (dCMP), EC 2.7.4.13, 2.7.4.14, 2.7.4.25
   ATP + dCMP <-> ADP + dCDP  (cytosol)
   Genes: WP_000125016.1 or ECJB195_RS15140
   Rhea 25097; KEGG R01665; MetaNetX MNXR97053

26. Nucleoside-Diphosphate Kinase (ATP:dCDP), EC 2.7.4.6
   ATP + dCDP <-> ADP + dCTP  (cytosol)
   Genes: ECJB195_RS19080 or WP_000963837.1
   Rhea 27681; KEGG R02326; MetaNetX MNXR101939

27. dCTP deaminase, EC 3.5.4.13
   dCTP + H2O + H+ -> dUTP + Ammonium  (cytosol)
   Genes: WP_001234777.1 or ECJB195_RS06535
   Rhea 22683; KEGG R02325; MetaNetX MNXR97201

28. adenylate kinase (dUTP)
   AMP + dUTP <-> ADP + dUDP  (cytosol)
   Genes: 869682.4.5247_17.peg

29. Nucleoside-Diphosphate Kinase (ATP:dUDP), EC 2.7.4.6
   ATP + dUDP <-> ADP + dUTP  (cytosol)
   Genes: ECJB195_RS19080 or WP_000963837.1
   Rhea 28585; KEGG R02331; MetaNetX MNXR101938

30. ATP:dUMP Phosphotransferase, EC 3.2.1.18
   ATP + dUMP <-> ADP + dUDP  (cytosol)
   Genes: WP_001295237.1 or ECJB195_RS22270 or ECJB195_RS14150
   MetaNetX MNXR70065

31. UTPcytidine 5-phosphotransferase, EC 2.7.1.48
   Cytidine + UTP -> CMP + H+ + UDP  (cytosol)
   Genes: ECJB195_RS06540 or WP_001369718.1 or (ECJB195_RS10675 or WP_001426848.1)
   MetaNetX MNXR73672

32. Nucleoside-Diphosphate Kinase (ATP:UDP), EC 2.7.4.6
   ATP + UDP <-> ADP + UTP  (cytosol)
   Genes: 869682.4.1454_16.peg
   Rhea 25101; KEGG R00156; MetaNetX MNXR101935

33. ribonucleoside-triphosphate reductase (UTP), EC 1.17.4.2
   Reduced thioredoxin + UTP -> dUTP + H2O + Oxidized thioredoxin  (cytosol)
   Genes: ECJB195_RS16090
   KEGG R02023; MetaNetX MNXR104079

34. Uridine triphosphate:AMP phosphotransferase, EC 2.7.4.10
   AMP + UTP <-> ADP + UDP  (cytosol)
   Genes: 869682.4.5247_17.peg
   MetaNetX MNXR73615

35. Ribonucleoside-Diphosphate Reductase (CDP), EC 1.17.4.1
   CDP + Reduced thioredoxin -> dCDP + H2O + Oxidized thioredoxin  (cytosol)
   Genes: ECJB195_RS17105 or (ECJB195_RS11335 and ECJB195_RS11325 and ECJB195_RS11330) or ECJB195_RS17100
   KEGG R02024; MetaNetX MNXR104064

36. Deoxyguanylate Kinase (dGMP:ATP), EC 2.7.4.12, 2.7.4.13, 2.7.4.8
   ATP + dGMP <-> ADP + dGDP  (cytosol)
   Genes: (ECJB195_RS22270 or ECJB195_RS14150 or WP_001295237.1) or (WP_001295237.1 or ECJB195_RS22270 or ECJB195_RS14150)
   Rhea 12700; KEGG R02090; MetaNetX MNXR97320

37. adenylate kinase (dGTP)
   AMP + dGTP <-> ADP + dGDP  (cytosol)
   Genes: 869682.4.5247_17.peg

38. Nucleoside-Diphosphate Kinase (ATP:dGDP), EC 2.7.4.6
   ATP + dGDP <-> ADP + dGTP  (cytosol)
   Genes: ECJB195_RS19080 or WP_000963837.1
   Rhea 27693; KEGG R01857; MetaNetX MNXR96118

39. Nucleoside triphosphate tripolyhydrolase, EC 3.1.5.1
   dGTP + H2O -> Deoxyguanosine + triphosphate(5-)  (cytosol)
   Genes: WP_000057067.1
   MetaNetX MNXR69563

40. adenylate kinase (Inorganic triphosphate), EC 2.7.4.3
   AMP + triphosphate(5-) <-> ADP + Diphosphate  (cytosol)
   Genes: ECJB195_RS01465 or WP_001220233.1
   MetaNetX MNXR480

41. Deoxyuridine Kinase (ATP:Deoxyuridine), EC 2.7.1.145, 2.7.1.21
   ATP + Deoxyuridine -> ADP + dUMP + H+  (cytosol)
   Genes: (WP_000068079.1 or ECJB195_RS23245) or WP_001173673.1
   Rhea 28209; KEGG R02099; MetaNetX MNXR97817

42. Thymidylate Synthase, EC 2.1.1.45
   dUMP + 5,10-Methylenetetrahydrofolate -> 7,8-Dihydrofolate + dTMP  (cytosol)
   Genes: 869682.4.3281_20.peg
   KEGG R02101; MetaNetX MNXR104889

43. DTMP Kinase, EC 2.7.4.12, 2.7.4.13, 2.7.4.9
   ATP + dTMP -> ADP + dTDP  (cytosol)
   Genes: ECJB195_RS25275 or WP_001257000.1
   Rhea 13520; KEGG R02094; MetaNetX MNXR97804

44. adenylate kinase (dTTP)
   AMP + dTTP <-> ADP + dTDP  (cytosol)
   Genes: 869682.4.5247_17.peg

45. Nucleoside-Diphosphate Kinase (ATP:dTDP), EC 2.7.4.6
   ATP + dTDP <-> ADP + dTTP  (cytosol)
   Genes: ECJB195_RS19080 or WP_000963837.1
   Rhea 27685; KEGG R02093; MetaNetX MNXR101937

46. Deoxyuridine Phosphorylase, EC 2.4.2.1, 2.4.2.2, 2.4.2.3, 2.4.2.4
   Deoxyuridine + phosphate <-> 2-Deoxy-D-ribose 1-phosphate + uracil  (cytosol)
   Genes: ECJB195_RS04295 or (WP_000084573.1 or WP_000224877.1)
   Rhea 22827; KEGG R02484; MetaNetX MNXR97818

47. guanosine-5-triphosphate,3-diphosphate diphosphatase, EC 3.6.1.40
   Guanosine 3-diphosphate 5-triphosphate + H2O -> H+ + phosphate + Guanosine 3,5-bis(diphosphate)  (cytosol)
   Genes: ECJB195_RS02105 or WP_001299253.1
   MetaNetX MNXR69191

48. guanosine-3,5-bis(diphosphate) 3-diphosphatase, EC 3.1.7.2
   H2O + Guanosine 3,5-bis(diphosphate) -> GDP + Diphosphate  (cytosol)
   Genes: ECJB195_RS14160 or ECJB195_RS10760
   MetaNetX MNXR69771

49. Inosine hydrolase, EC 3.2.2.8
   H2O + Inosine -> Hypoxanthine + D-ribose  (cytosol)
   Genes: ECJB195_RS06980 or ECJB195_RS04080
   MetaNetX MNXR69281

50. hypoxanthine dehydrogenase, EC 1.17.1.4
   H2O + Hypoxanthine + NAD+ -> H+ + NADH + Xanthine  (cytosol)
   Genes: ECJB195_RS10265 or ECJB195_RS10260 or ECJB195_RS10255
   Rhea 24673; KEGG R01768; MetaNetX MNXR100747

51. Nucleoside-Diphosphate Kinase (ATP:GDP), EC 2.7.4.6
   ATP + GDP <-> ADP + GTP  (cytosol)
   Genes: ECJB195_RS19080 or WP_000963837.1
   Rhea 27689; KEGG R00330; MetaNetX MNXR96119

52. Nucleoside-Diphosphate Kinase (ATP:DIDP), EC 2.7.4.6
   ATP + dIDP <-> ADP + dITP(4-)  (cytosol)
   Genes: WP_000963837.1
   Rhea 30942; KEGG R03530; MetaNetX MNXR101934

53. ATP:nucleoside-phosphate phosphotransferase
   ATP + Nucleoside phosphate <-> ADP + Nucleoside diphosphate  (cytosol)
   Genes: ECJB195_RS14150 or ECJB195_RS22270 or WP_001295237.1

54. 5-Nucleotidase (dAMP), EC 3.1.3.5, 3.1.3.89
   dAMP(2-) + H2O -> 2-deoxyadenosine + phosphate  (cytosol)
   Genes: ECJB195_RS01435
   Rhea 29374; KEGG R02088; MetaNetX MNXR102036

55. Deoxyadenosine Deaminase, EC 3.5.4.4
   2-deoxyadenosine + H2O + H+ -> Deoxyinosine + Ammonium  (cytosol)
   Genes: ECJB195_RS08180 or WP_000567490.1
   Rhea 28193; KEGG R02556; MetaNetX MNXR97076

56. 5-Nucleotidase (AMP), EC 3.1.3.5
   AMP + H2O -> Adenosine + phosphate  (cytosol)
   Genes: ECJB195_RS01435
   Rhea 29378; KEGG R00183; MetaNetX MNXR102037

57. Adenosine Kinase, EC 2.7.1.20, 2.7.1.74
   Adenosine + ATP -> ADP + AMP + H+  (cytosol)
   Genes: ECJB195_RS03725 or WP_001269520.1
   Rhea 20827; KEGG R00185; MetaNetX MNXR95456

58. 5-Nucleotidase (dGMP), EC 3.1.3.5, 3.1.3.89
   dGMP + H2O -> Deoxyguanosine + phosphate  (cytosol)
   Genes: ECJB195_RS01435
   Rhea 29382; KEGG R01968; MetaNetX MNXR102038

59. 3, 5-Cyclic-Nucleotide Phosphodiesterase, EC 3.1.4.17, 3.1.4.35
   3,5-cyclic GMP(1-) + H2O -> GMP + H+  (cytosol)
   Genes: ECJB195_RS11810
   Rhea 16960; KEGG R01234; MetaNetX MNXR100078

60. Guanylate Kinase (GMP:ATP), EC 2.7.4.8
   ATP + GMP <-> ADP + GDP  (cytosol)
   Genes: (WP_001295237.1 or ECJB195_RS22270 or ECJB195_RS14150) or (ECJB195_RS14150 or ECJB195_RS22270 or WP_001295237.1)
   Rhea 20783; KEGG R00332; MetaNetX MNXR100144

61. guanylate kinase (GMPdATP), EC 2.7.4.8
   dATP + GMP <-> dADP + GDP  (cytosol)
   Genes: ECJB195_RS14150 or ECJB195_RS22270 or WP_001295237.1
   MetaNetX MNXR69139

62. adenylate kinase (dATP)
   AMP + dATP <-> ADP + dADP  (cytosol)
   Genes: 869682.4.5247_17.peg

63. Nucleoside-Diphosphate Kinase (ATP:dADP), EC 2.7.4.6
   ATP + dADP <-> ADP + dATP  (cytosol)
   Genes: ECJB195_RS19080 or WP_000963837.1
   Rhea 27677; KEGG R01137; MetaNetX MNXR101940

64. ATP:AMP Phosphotransferase Ec:2.7.4.11
   ATP + dAMP(2-) <-> ADP + dADP  (cytosol)
   Genes: WP_001220233.1 or ECJB195_RS01465
   MetaNetX MNXR68634

65. GMP Reductase, EC 1.7.1.7
   GMP + 2 H+ + NADPH -> IMP + NADP+ + Ammonium  (cytosol)
   Genes: 869682.4.4763.peg
   Rhea 17188; KEGG R01134; MetaNetX MNXR100382

66. Adenylosuccinate Synthase, EC 6.3.4.4
   L-aspartate + GTP + IMP -> N6-(1,2-Dicarboxyethyl)-AMP + GDP + 2 H+ + phosphate  (cytosol)
   Genes: 869682.4.1597.peg
   Rhea 15756; KEGG R01135; MetaNetX MNXR95495

67. IMP Dehydrogenase, EC 1.1.1.205
   H2O + IMP + NAD+ -> H+ + NADH + Xanthosine 5-phosphate  (cytosol)
   Genes: 869682.4.1443_19.peg
   Rhea 11711; KEGG R01130; MetaNetX MNXR100830

68. GMP Synthase, EC 6.3.5.2
   ATP + L-glutamine + H2O + Xanthosine 5-phosphate -> AMP + L-glutamate + GMP + 2 H+ + Diphosphate  (cytosol)
   Genes: 869682.4.1444_17.peg
   Rhea 11683; KEGG R01231; MetaNetX MNXR100384

69. 5-Nucleotidase (GMP), EC 3.1.3.5
   GMP + H2O -> Guanosine + phosphate  (cytosol)
   Genes: ECJB195_RS01435
   Rhea 27717; KEGG R01227; MetaNetX MNXR100381

70. Guanosine ribohydrolase, EC 3.2.2.1
   Guanosine + H2O -> Guanine + D-ribose  (cytosol)
   Genes: ECJB195_RS04080 or ECJB195_RS06980
   MetaNetX MNXR69180

71. guanosine kinase, EC 2.7.1.73
   ATP + Guanosine -> ADP + GMP + H+  (cytosol)
   Genes: ECJB195_RS01450
   MetaNetX MNXR2817

72. Guanosine Aminohydrolase, EC 3.5.4.15
   Guanosine + H2O + H+ <-> Ammonium + xanthosine  (cytosol)
   Genes: ECJB195_RS21930
   KEGG R02145; MetaNetX MNXR105466

73. Xanthosine hydrolase, EC 3.2.2.8
   H2O + xanthosine -> D-ribose + Xanthine  (cytosol)
   Genes: ECJB195_RS04080 or ECJB195_RS06980
   MetaNetX MNXR70077

74. 5-Nucleotidase (XMP), EC 3.1.3.5
   H2O + Xanthosine 5-phosphate -> phosphate + xanthosine  (cytosol)
   Genes: ECJB195_RS01435
   Rhea 28533; KEGG R02719; MetaNetX MNXR102029

75. Ribonucleoside-Diphosphate Reductase (ADP), EC 1.17.4.1
   ADP + Reduced thioredoxin -> dADP + H2O + Oxidized thioredoxin  (cytosol)
   Genes: ECJB195_RS17105 or (ECJB195_RS11335 and ECJB195_RS11325 and ECJB195_RS11330) or ECJB195_RS17100
   KEGG R02017; MetaNetX MNXR104060

76. Ribonucleoside-Diphosphate Reductase (GDP), EC 1.17.4.1
   GDP + Reduced thioredoxin -> dGDP + H2O + Oxidized thioredoxin  (cytosol)
   Genes: ECJB195_RS17105 or (ECJB195_RS11330 and ECJB195_RS11335 and ECJB195_RS11325) or ECJB195_RS17100
   KEGG R02019; MetaNetX MNXR104062

77. Ribonucleoside-Diphosphate Reductase (UDP), EC 1.17.4.1
   Reduced thioredoxin + UDP -> dUDP + H2O + Oxidized thioredoxin  (cytosol)
   Genes: ECJB195_RS17105 or (ECJB195_RS11330 and ECJB195_RS11335 and ECJB195_RS11325) or ECJB195_RS17100
   KEGG R02018; MetaNetX MNXR104066

78. ribonucleoside-triphosphate reductase (ATP), EC 1.17.4.2
   ATP + Reduced thioredoxin -> dATP + H2O + Oxidized thioredoxin  (cytosol)
   Genes: ECJB195_RS16090
   KEGG R02014; MetaNetX MNXR104070

79. ribonucleoside-triphosphate reductase (GTP), EC 1.17.4.2
   GTP + Reduced thioredoxin -> dGTP + H2O + Oxidized thioredoxin  (cytosol)
   Genes: ECJB195_RS16090
   KEGG R02020; MetaNetX MNXR104073

80. Sulfate Adenylyltransferase, EC 2.7.7.4
   ATP + H+ + sulfate -> 5-adenylyl sulfate(2-) + Diphosphate  (cytosol)
   Genes: 869682.4.3192_9.peg or 869682.4.3193_10.peg
   KEGG R00529; MetaNetX MNXR104240

81. Adenylyl-Sulfate Kinase, EC 2.7.1.25
   5-adenylyl sulfate(2-) + ATP -> ADP + H+ + Phosphoadenosine phosphosulfate  (cytosol)
   Genes: 869682.4.3191.peg
   Rhea 24155; KEGG R00509; MetaNetX MNXR95159

82. Thymidine Kinase (ATP:Thymidine), EC 2.7.1.145, 2.7.1.21
   ATP + Thymidine -> ADP + dTMP + H+  (cytosol)
   Genes: (ECJB195_RS23245 or WP_000068079.1) or WP_001173673.1
   KEGG R01567; MetaNetX MNXR104885

83. UMP Kinase, EC 2.7.4.14, 2.7.4.22, 2.7.4.4
   ATP + UMP <-> ADP + UDP  (cytosol)
   Genes: (WP_001220233.1 or ECJB195_RS01465) or (WP_001295237.1 or ECJB195_RS14150 or ECJB195_RS22270)
   KEGG R00158; MetaNetX MNXR105118

84. ITPcytidine 5-phosphotransferase, EC 2.7.4.14
   Cytidine + ITP(3-) -> CMP + H+ + IDP(3-)  (cytosol)
   Genes: (WP_000125016.1 or ECJB195_RS15140) or (WP_001426848.1 or ECJB195_RS10675)
   MetaNetX MNXR73711

85. Nucleoside-Diphosphate Kinase (ATP:IDP), EC 2.7.4.6
   ATP + IDP(3-) <-> ADP + ITP(3-)  (cytosol)
   Genes: ECJB195_RS19080 or WP_000963837.1
   Rhea 30350; KEGG R00722; MetaNetX MNXR101941

Genes: ECJB195_RS16205, 869682.4.5247_17.peg, ECJB195_RS01465, WP_001220233.1, ECJB195_RS11905, ECJB195_RS02245, WP_000281681.1, ECJB195_RS03725, WP_001269520.1, ECJB195_RS11820, WP_000917117.1, 869682.4.3191.peg, 869682.4.1597.peg, ECJB195_RS21705, WP_001060244.1, ECJB195_RS03970, ECJB195_RS16200, ECJB195_RS11810, ECJB195_RS10780, ECJB195_RS12495, WP_000207685.1, ECJB195_RS06540, WP_001369718.1, ECJB195_RS10675, WP_001426848.1, WP_000125016.1, ECJB195_RS15140, ECJB195_RS08180, WP_000567490.1, WP_001234777.1, ECJB195_RS06535, ECJB195_RS22270, ECJB195_RS14150, WP_001295237.1, ECJB195_RS25275, WP_001257000.1, WP_000068079.1, ECJB195_RS23245, WP_001173673.1, ECJB195_RS04295, WP_000084573.1, WP_000224877.1, 869682.4.4763.peg, 869682.4.1444_17.peg, ECJB195_RS04080, ECJB195_RS06980, ECJB195_RS01450, ECJB195_RS02105, WP_001299253.1, ECJB195_RS10265, ECJB195_RS10260, ECJB195_RS10255, 869682.4.1443_19.peg, ECJB195_RS19080, WP_000963837.1, 869682.4.1454_16.peg, ECJB195_RS01435, WP_000057067.1, ECJB195_RS14160, ECJB195_RS10760, ECJB195_RS19595, ECJB195_RS17105, ECJB195_RS11335, ECJB195_RS11325, ECJB195_RS11330, ECJB195_RS17100, ECJB195_RS16090, 869682.4.3192_9.peg, 869682.4.3193_10.peg, 869682.4.3281_20.peg, ECJB195_RS21930

Subsystem: Nucleotide interconversion